Biotin metabolism in Neisseria subflava
Subsystem of 28449.59 (emmamglass/PATHGENN), a genome-scale metabolic model of Neisseria subflava. It holds 6 reactions and 6 genes.
The model file names no subsystems; reactions are grouped by the subsystem or pathway that their identifiers have in BiGG, VMH, KEGG or MetaCyc, so a group may be only a fragment of its pathway.
Identifiers like nmj:NM96_08355 are KEGG genes, often of other species, which seem to stand in for this genome's matching genes.

- 8-Amino-7-oxononanoate + S-Adenosyl-L-methionine ⇌ S-Adenosyl-4-methylthio-2-oxobutanoate + 7-8-Diaminononanoate in the cytosol. 7,8-diaminonanoate transaminase (EC 2.6.1.62), encoded by nmj:NM96_08355.
- ATP + CO2 + 7-8-Diaminononanoate → ADP + Phosphate + Dethiobiotin + 3 H+ in the cytosol. 7,8-Diaminononanoate:carbon-dioxide cyclo-ligase (EC 6.3.3.3), encoded by nsf:FAH66_05855 or sgl:SG1466.
- O-[S-(6-methoxycarbonylhexanoyl)pantetheine-4'-phosphoryl]-L-serine(1-) residue + H2O ⇌ 7-Hydroxy-7-oxoheptanoyl-[acyl-carrier protein] + Methanol in the cytosol. Pimelyl-[Acyl-Carrier Protein] Methyl Ester Hydrolase (EC 3.1.1.85), encoded by nsf:FAH66_09195.
- S-Adenosyl-L-methionine + Malonyl-CoA ⇌ Malonyl-CoA methyl ester + S-Adenosyl-homocysteine in the cytosol. S-Adenosyl-L-Methionine:Malonyl-Coa O-Methyltransferase (EC 2.1.1.197), encoded by nsf:FAH66_09190.
- BIOT + ATP → Biotinyl-5-AMP + PPi in the cytosol. Biotin:CoA ligase (AMP-forming) (EC 6.2.1.11, 6.3.4.10, 6.3.4.11), encoded by nsf:FAH66_10090.
- Apo-[carboxylase] + Biotinyl-5-AMP ⇌ AMP + 2 H+ + Holo-[carboxylase] in the cytosol. Biotinyl-5'-AMP:apo-[carboxylase] ligase (AMP-forming) (EC 6.3.4.10, 6.3.4.11, 6.3.4.15), encoded by nsf:FAH66_10090.

Genes: nsf:FAH66_05855, sgl:SG1466, nmj:NM96_08355, nsf:FAH66_09195, nsf:FAH66_09190, nsf:FAH66_10090